1391_or_mb1_mdr_rdr_dp_mb2_lib_bz_fix (JorgeAEP/JorgeEspejel_MasterThesis): Fatty acid synthesis
Organism: an organism or community that the file does not name
3 reactions and 4 genes.
The model file names no subsystems; reactions are grouped by the subsystem or pathway that their identifiers have in BiGG, VMH, KEGG or MetaCyc, so a group may be only a fragment of its pathway.

1. B-ketoacyl synthetase (octadecanoate), EC 2.3.1.41
   Acetyl-CoA + 23 H+ + 8 Malonyl CoA + 16 NADPH => 8 CO2 + 9 CoA + 7 H2O + 16 NADP+ + Octadecanoate (n-C18:0)  (cytosol)
   Genes: (OHNHND_01173 and OHNHND_01790 and OHNHND_03350) or (OHNHND_00248 and OHNHND_01173 and OHNHND_01790 and OHNHND_03350)

2. B-ketoacyl synthetase (n-C18:1)
   Acetyl-CoA + 22 H+ + 8 Malonyl CoA + 15 NADPH => 8 CO2 + 9 CoA + 7 H2O + 15 NADP+ + Octadecenoate (n-C18:1)  (cytosol)
   Genes: (OHNHND_01173 and OHNHND_01790 and OHNHND_03350) or (OHNHND_00248 and OHNHND_01173 and OHNHND_01790 and OHNHND_03350)

3. B-ketoacyl synthetase (n-C16:1)
   Acetyl-CoA + 19 H+ + 7 Malonyl CoA + 13 NADPH => 7 CO2 + 8 CoA + 6 H2O + Hexadecenoate (n-C16:1) + 13 NADP+  (cytosol)
   Genes: (OHNHND_01173 and OHNHND_01790 and OHNHND_03350) or (OHNHND_00248 and OHNHND_01173 and OHNHND_01790 and OHNHND_03350)

Genes: OHNHND_01173, OHNHND_01790, OHNHND_03350, OHNHND_00248